# Cardiolipin Biosynthesis CL(22:5(7Z,10Z,13Z,16Z,19Z)/18:0/18:4(6Z,9Z,12Z,15Z)/18:1(9Z)) (SMP0319475)

Organism: Mus musculus
Category: Metabolite Pathway / Metabolic

## Summary
Cardiolipin (CL) is an important component of the inner mitochondrial membrane where it constitutes about 20% of the total lipid composition. It is essential for the optimal function of numerous enzymes that are involved in mitochondrial energy metabolism (Wikipedia). Cardiolipin biosynthesis occurs mainly in the mitochondria, but there also exists an alternative synthesis route for CDP-diacylglycerol that takes place in the endoplasmic reticulum. This second route may supplement this pathway. All membrane-localized enzymes are coloured dark green in the image. First, dihydroxyacetone phosphate (or glycerone phosphate) from glycolysis is used by the cytosolic enzyme glycerol-3-phosphate dehydrogenase [NAD(+)] to synthesize sn-glycerol 3-phosphate. Second, the mitochondrial outer membrane enzyme glycerol-3-phosphate acyltransferase esterifies an acyl-group to the sn-1 position of sn-glycerol 3-phosphate to form 1-acyl-sn-glycerol 3-phosphate (lysophosphatidic acid or LPA). Third, the enzyme 1-acyl-sn-glycerol-3-phosphate acyltransferase converts LPA into phosphatidic acid (PA or 1,2-diacyl-sn-glycerol 3-phosphate) by esterifying an acyl-group to the sn-2 position of the glycerol backbone. PA is then transferred to the inner mitochondrial membrane to continue cardiolipin synthesis. Fourth, magnesium-dependent phosphatidate cytidylyltransferase catalyzes the conversion of PA into CDP-diacylglycerol. Fifth, CDP-diacylglycerol--glycerol-3-phosphate 3-phosphatidyltransferase synthesizes phosphatidylglycerophosphate (PGP). Sixth, phosphatidylglycerophosphatase and protein-tyrosine phosphatase dephosphorylates PGP to form phosphatidylglycerol (PG). Last, cardiolipin synthase catalyzes the synthesis of cardiolipin by transferring a phosphatidyl group from a second CDP-diacylglycerol to PG. It requires a divalent metal cation cofactor.

## References
PMID 3027100, PMID 3755721, PMID 3015943, PMID 1721057, PMID 16682971, PMID 16141072